Reactions with no subsystem in Komagataella phaffii GS115 (part 57 of 122)
Subsystem of modelPP_BGL (edkerk/pcSecYeastSpecies), a genome-scale metabolic model of Komagataella phaffii GS115. It holds 18080 reactions and 849 genes.

- PAS_chr2-1_0752_folding → CYSTGS_no_1_fwd_complex in the cytoplasm. CYSTGS_no_1_fwd_complex_formation, no gene assigned.
- PAS_chr1-4_0380_folding → PIN4K_PP_no_1_fwd_complex in the cytoplasm. PIN4K_PP_no_1_fwd_complex_formation, no gene assigned.
- PAS_chr1-3_0100_folding → PIN4K_PP_no_2_fwd_complex in the cytoplasm. PIN4K_PP_no_2_fwd_complex_formation, no gene assigned.
- PAS_chr1-1_0457_folding → PI4P5K_PP_no_1_fwd_complex in the cytoplasm. PI4P5K_PP_no_1_fwd_complex_formation, no gene assigned.
- PAS_chr1-1_0360_folding → 3MOPDC_no_1_fwd_complex in the cytoplasm. 3MOPDC_no_1_fwd_complex_formation, no gene assigned.
- PAS_chr1-4_0222_folding → SHCHD_no_1_fwd_complex in the cytoplasm. SHCHD_no_1_fwd_complex_formation, no gene assigned.
- PAS_chr2-1_0615_folding → 2HPMBQMTm_no_1_fwd_complex in the cytoplasm. 2HPMBQMTm_no_1_fwd_complex_formation, no gene assigned.
- PAS_chr4_0433_folding → DABTDHR_no_1_fwd_complex in the cytoplasm. DABTDHR_no_1_fwd_complex_formation, no gene assigned.
- PAS_chr4_0338_folding → RMNDH_no_1_fwd_complex in the cytoplasm. RMNDH_no_1_fwd_complex_formation, no gene assigned.
- PAS_chr4_0338_folding → RMNDH_no_1_rvs_complex in the cytoplasm. RMNDH_no_1_rvs_complex_formation, no gene assigned.
- PAS_chr4_0339_folding → RHAMLAC_no_1_fwd_complex in the cytoplasm. RHAMLAC_no_1_fwd_complex_formation, no gene assigned.
- PAS_chr4_0339_folding → RHAMLAC_no_1_rvs_complex in the cytoplasm. RHAMLAC_no_1_rvs_complex_formation, no gene assigned.
- PAS_chr1-4_0075_folding → RHAMDH_no_1_fwd_complex in the cytoplasm. RHAMDH_no_1_fwd_complex_formation, no gene assigned.
- PAS_chr4_0341_folding → KDRALD_no_1_fwd_complex in the cytoplasm. KDRALD_no_1_fwd_complex_formation, no gene assigned.
- PAS_chr3_0841_folding → DHAKx_no_1_fwd_complex in the cytoplasm. DHAKx_no_1_fwd_complex_formation, no gene assigned.
- PAS_chr3_0834_folding → TKT2x_no_1_fwd_complex in the cytoplasm. TKT2x_no_1_fwd_complex_formation, no gene assigned.
- PAS_chr3_0834_folding → TKT2x_no_1_rvs_complex in the cytoplasm. TKT2x_no_1_rvs_complex_formation, no gene assigned.
- PAS_chr3_0832_folding → TKT2x_no_2_fwd_complex in the cytoplasm. TKT2x_no_2_fwd_complex_formation, no gene assigned.
- PAS_chr3_0832_folding → TKT2x_no_2_rvs_complex in the cytoplasm. TKT2x_no_2_rvs_complex_formation, no gene assigned.
- PAS_chr2-2_0177_folding → SHBPH_no_1_fwd_complex in the cytoplasm. SHBPH_no_1_fwd_complex_formation, no gene assigned.
- PAS_chr1-4_0150_folding → TKT1x_no_1_fwd_complex in the cytoplasm. TKT1x_no_1_fwd_complex_formation, no gene assigned.
- PAS_chr1-4_0150_folding → TKT1x_no_1_rvs_complex in the cytoplasm. TKT1x_no_1_rvs_complex_formation, no gene assigned.
- PAS_chr3_0834_folding → TKT1x_no_2_fwd_complex in the cytoplasm. TKT1x_no_2_fwd_complex_formation, no gene assigned.
- PAS_chr3_0834_folding → TKT1x_no_2_rvs_complex in the cytoplasm. TKT1x_no_2_rvs_complex_formation, no gene assigned.
- PAS_chr3_0832_folding → TKT1x_no_3_fwd_complex in the cytoplasm. TKT1x_no_3_fwd_complex_formation, no gene assigned.
- PAS_chr3_0832_folding → TKT1x_no_3_rvs_complex in the cytoplasm. TKT1x_no_3_rvs_complex_formation, no gene assigned.
- PAS_chr4_0212_folding → RPIx_no_1_fwd_complex in the cytoplasm. RPIx_no_1_fwd_complex_formation, no gene assigned.
- PAS_chr4_0212_folding → RPIx_no_1_rvs_complex in the cytoplasm. RPIx_no_1_rvs_complex_formation, no gene assigned.
- Dolichyl phosphate D-mannose + PAS_FragB_0040 → Dolichyl phosphate + PAS_FragB_0040_OG_M1 in the endoplasmic reticulum. PAS_FragB_0040_OG_EROG_Pmt2p_Pmt5p_Pmt1p_Pmt6p_Pmt4p_complex ER O-glycosylation, no gene assigned.
- Dolichyl phosphate D-mannose + PAS_chr1-1_0044 → Dolichyl phosphate + PAS_chr1-1_0044_OG_M1 in the endoplasmic reticulum. PAS_chr1-1_0044_OG_EROG_Pmt2p_Pmt5p_Pmt1p_Pmt6p_Pmt4p_complex ER O-glycosylation, no gene assigned.
- Dolichyl phosphate D-mannose + PAS_chr1-1_0069 → Dolichyl phosphate + PAS_chr1-1_0069_OG_M1 in the endoplasmic reticulum. PAS_chr1-1_0069_OG_EROG_Pmt2p_Pmt5p_Pmt1p_Pmt6p_Pmt4p_complex ER O-glycosylation, no gene assigned.
- 2 Dolichyl phosphate D-mannose + PAS_chr1-1_0103 → 2 Dolichyl phosphate + PAS_chr1-1_0103_OG_M1 in the endoplasmic reticulum. PAS_chr1-1_0103_OG_EROG_Pmt2p_Pmt5p_Pmt1p_Pmt6p_Pmt4p_complex ER O-glycosylation, no gene assigned.
- Dolichyl phosphate D-mannose + PAS_chr1-1_0220 → Dolichyl phosphate + PAS_chr1-1_0220_OG_M1 in the endoplasmic reticulum. PAS_chr1-1_0220_OG_EROG_Pmt2p_Pmt5p_Pmt1p_Pmt6p_Pmt4p_complex ER O-glycosylation, no gene assigned.
- PAS_chr1-1_0286_peptide → PAS_chr1-1_0286_translocate_1 in the cytoplasm. PAS_chr1-1_0286_Post_translation_PSTA_sec_RAC_complex, no gene assigned.
- H2O + ATP + PAS_chr1-1_0286_translocate_1 → H+ + Phosphate + ADP + PAS_chr1-1_0286_translocate_2 in the cytoplasm. PAS_chr1-1_0286_Post_translation_PSTA_sec_Ssa1_Ydj1_Snl1_complex, no gene assigned.
- PAS_chr1-1_0286_translocate_2 → PAS_chr1-1_0286_translocate_3 in the cytoplasm. PAS_chr1-1_0286_Post_translation_PSTA_sec_SEC61SEC63C_complex, no gene assigned.
- PAS_chr1-1_0287_peptide → PAS_chr1-1_0287_translocate_1 in the cytoplasm. PAS_chr1-1_0287_Post_translation_PSTA_sec_RAC_complex, no gene assigned.
- H2O + ATP + PAS_chr1-1_0287_translocate_1 → H+ + Phosphate + ADP + PAS_chr1-1_0287_translocate_2 in the cytoplasm. PAS_chr1-1_0287_Post_translation_PSTA_sec_Ssa1_Ydj1_Snl1_complex, no gene assigned.
- PAS_chr1-1_0287_translocate_2 → PAS_chr1-1_0287_translocate_3 in the cytoplasm. PAS_chr1-1_0287_Post_translation_PSTA_sec_SEC61SEC63C_complex, no gene assigned.
- PAS_chr1-1_0299_peptide → PAS_chr1-1_0299_folding in the cytoplasm. PAS_chr1-1_0299 folding into c, no gene assigned.
- PAS_chr1-1_0299_folding → PAS_chr1-1_0299_misfolding in the cytoplasm. PAS_chr1-1_0299 Misfolding, no gene assigned.
- PAS_chr1-1_0299_misfolding → PAS_chr1-1_0299_subunit in the cytoplasm. PAS_chr1-1_0299 Misfolding, no gene assigned.
- 573 H2O + 573 ATP + PAS_chr1-1_0299_subunit → 573 H+ + 573 Phosphate + 31 L-Glutamine + 38 L-Glutamate + 573 ADP + 8 L-Methionine + 33 L-Serine + 19 L-Alanine + 24 L-Aspartate + 8 Glycine + 22 L-Asparagine + 15 L-Arginine + 3 L-Tryptophan + 13 L-Phenylalanine + 39 L-Lysine + 16 L-Tyrosine + 33 L-Threonine + 3 L-Cysteine + 61 L-Leucine + 9 L-Histidine + 23 L-Valine + 6 L-Proline + 38 L-Isoleucine in the cytoplasm. r_PAS_chr1-1_0299_subunit_degradation, no gene assigned.
- PAS_chr1-1_0309_peptide → PAS_chr1-1_0309_folding in the cytoplasm. PAS_chr1-1_0309 folding into c, no gene assigned.
- PAS_chr1-1_0309_folding → PAS_chr1-1_0309_misfolding in the cytoplasm. PAS_chr1-1_0309 Misfolding, no gene assigned.
- PAS_chr1-1_0309_misfolding → PAS_chr1-1_0309_subunit in the cytoplasm. PAS_chr1-1_0309 Misfolding, no gene assigned.
- 750 H2O + 750 ATP + PAS_chr1-1_0309_subunit → 750 H+ + 750 Phosphate + 18 L-Glutamine + 45 L-Glutamate + 750 ADP + 14 L-Methionine + 53 L-Serine + 45 L-Alanine + 30 L-Aspartate + 49 Glycine + 16 L-Asparagine + 25 L-Arginine + 5 L-Tryptophan + 24 L-Phenylalanine + 34 L-Lysine + 23 L-Tyrosine + 31 L-Threonine + 7 L-Cysteine + 44 L-Leucine + 8 L-Histidine + 43 L-Valine + 28 L-Proline + 36 L-Isoleucine in the cytoplasm. r_PAS_chr1-1_0309_subunit_degradation, no gene assigned.
- PAS_chr1-1_0313_peptide → PAS_chr1-1_0313_folding in the cytoplasm. PAS_chr1-1_0313 folding into c, no gene assigned.
- PAS_chr1-1_0313_folding → PAS_chr1-1_0313_misfolding in the cytoplasm. PAS_chr1-1_0313 Misfolding, no gene assigned.
- PAS_chr1-1_0313_misfolding → PAS_chr1-1_0313_subunit in the cytoplasm. PAS_chr1-1_0313 Misfolding, no gene assigned.
- 565 H2O + 565 ATP + PAS_chr1-1_0313_subunit → 565 H+ + 565 Phosphate + 11 L-Glutamine + 28 L-Glutamate + 565 ADP + 6 L-Methionine + 24 L-Serine + 35 L-Alanine + 32 L-Aspartate + 28 Glycine + 21 L-Asparagine + 22 L-Arginine + L-Tryptophan + 16 L-Phenylalanine + 29 L-Lysine + 13 L-Tyrosine + 27 L-Threonine + 9 L-Cysteine + 37 L-Leucine + 14 L-Histidine + 32 L-Valine + 16 L-Proline + 35 L-Isoleucine in the cytoplasm. r_PAS_chr1-1_0313_subunit_degradation, no gene assigned.
- PAS_chr1-1_0323_peptide → PAS_chr1-1_0323_folding in the cytoplasm. PAS_chr1-1_0323 folding into c, no gene assigned.
- PAS_chr1-1_0323_folding → PAS_chr1-1_0323_misfolding in the cytoplasm. PAS_chr1-1_0323 Misfolding, no gene assigned.
- PAS_chr1-1_0323_misfolding → PAS_chr1-1_0323_subunit in the cytoplasm. PAS_chr1-1_0323 Misfolding, no gene assigned.
- 435 H2O + 435 ATP + PAS_chr1-1_0323_subunit → 435 H+ + 435 Phosphate + 14 L-Glutamine + 28 L-Glutamate + 435 ADP + 9 L-Methionine + 17 L-Serine + 11 L-Alanine + 19 L-Aspartate + 15 Glycine + 24 L-Asparagine + 13 L-Arginine + 2 L-Tryptophan + 24 L-Phenylalanine + 23 L-Lysine + 15 L-Tyrosine + 15 L-Threonine + 4 L-Cysteine + 37 L-Leucine + 6 L-Histidine + 18 L-Valine + 23 L-Proline + 19 L-Isoleucine in the cytoplasm. r_PAS_chr1-1_0323_subunit_degradation, no gene assigned.
- PAS_chr1-1_0324_peptide → PAS_chr1-1_0324_folding in the cytoplasm. PAS_chr1-1_0324 folding into c, no gene assigned.
- PAS_chr1-1_0324_folding → PAS_chr1-1_0324_misfolding in the cytoplasm. PAS_chr1-1_0324 Misfolding, no gene assigned.
- PAS_chr1-1_0324_misfolding → PAS_chr1-1_0324_subunit in the cytoplasm. PAS_chr1-1_0324 Misfolding, no gene assigned.
- 505 H2O + 505 ATP + PAS_chr1-1_0324_subunit → 505 H+ + 505 Phosphate + 15 L-Glutamine + 21 L-Glutamate + 505 ADP + 7 L-Methionine + 37 L-Serine + 28 L-Alanine + 27 L-Aspartate + 31 Glycine + 25 L-Asparagine + 12 L-Arginine + 2 L-Tryptophan + 17 L-Phenylalanine + 24 L-Lysine + 13 L-Tyrosine + 16 L-Threonine + 3 L-Cysteine + 40 L-Leucine + 7 L-Histidine + 22 L-Valine + 9 L-Proline + 34 L-Isoleucine in the cytoplasm. r_PAS_chr1-1_0324_subunit_degradation, no gene assigned.
- PAS_chr1-1_0341_peptide → PAS_chr1-1_0341_translocate_1 in the cytoplasm. PAS_chr1-1_0341_Post_translation_PSTA_sec_RAC_complex, no gene assigned.
- H2O + ATP + PAS_chr1-1_0341_translocate_1 → H+ + Phosphate + ADP + PAS_chr1-1_0341_translocate_2 in the cytoplasm. PAS_chr1-1_0341_Post_translation_PSTA_sec_Ssa1_Ydj1_Snl1_complex, no gene assigned.
- PAS_chr1-1_0341_translocate_2 → PAS_chr1-1_0341_translocate_3 in the cytoplasm. PAS_chr1-1_0341_Post_translation_PSTA_sec_SEC61SEC63C_complex, no gene assigned.
- PAS_chr1-1_0354_peptide → PAS_chr1-1_0354_translocate_1 in the cytoplasm. PAS_chr1-1_0354_Post_translation_PSTA_sec_RAC_complex, no gene assigned.
- H2O + ATP + PAS_chr1-1_0354_translocate_1 → H+ + Phosphate + ADP + PAS_chr1-1_0354_translocate_2 in the cytoplasm. PAS_chr1-1_0354_Post_translation_PSTA_sec_Ssa1_Ydj1_Snl1_complex, no gene assigned.
- PAS_chr1-1_0354_translocate_2 → PAS_chr1-1_0354_translocate_3 in the cytoplasm. PAS_chr1-1_0354_Post_translation_PSTA_sec_SEC61SEC63C_complex, no gene assigned.
- PAS_chr1-1_0357_peptide → PAS_chr1-1_0357_folding in the cytoplasm. PAS_chr1-1_0357 folding into c, no gene assigned.
- PAS_chr1-1_0357_folding → PAS_chr1-1_0357_misfolding in the cytoplasm. PAS_chr1-1_0357 Misfolding, no gene assigned.
- PAS_chr1-1_0357_misfolding → PAS_chr1-1_0357_subunit in the cytoplasm. PAS_chr1-1_0357 Misfolding, no gene assigned.
- 464 H2O + 464 ATP + PAS_chr1-1_0357_subunit → 464 H+ + 464 Phosphate + 7 L-Glutamine + 24 L-Glutamate + 464 ADP + 9 L-Methionine + 23 L-Serine + 25 L-Alanine + 22 L-Aspartate + 37 Glycine + 19 L-Asparagine + 9 L-Arginine + 6 L-Tryptophan + 16 L-Phenylalanine + 32 L-Lysine + 17 L-Tyrosine + 15 L-Threonine + 9 L-Cysteine + 21 L-Leucine + 6 L-Histidine + 22 L-Valine + 15 L-Proline + 24 L-Isoleucine in the cytoplasm. r_PAS_chr1-1_0357_subunit_degradation, no gene assigned.
- PAS_chr1-1_0358_peptide → PAS_chr1-1_0358_translocate_1 in the cytoplasm. PAS_chr1-1_0358_Post_translation_PSTA_sec_RAC_complex, no gene assigned.
- H2O + ATP + PAS_chr1-1_0358_translocate_1 → H+ + Phosphate + ADP + PAS_chr1-1_0358_translocate_2 in the cytoplasm. PAS_chr1-1_0358_Post_translation_PSTA_sec_Ssa1_Ydj1_Snl1_complex, no gene assigned.
- PAS_chr1-1_0358_translocate_2 → PAS_chr1-1_0358_translocate_3 in the cytoplasm. PAS_chr1-1_0358_Post_translation_PSTA_sec_SEC61SEC63C_complex, no gene assigned.
- PAS_chr1-1_0360_peptide → PAS_chr1-1_0360_folding in the cytoplasm. PAS_chr1-1_0360 folding into c, no gene assigned.
- PAS_chr1-1_0360_folding → PAS_chr1-1_0360_misfolding in the cytoplasm. PAS_chr1-1_0360 Misfolding, no gene assigned.
- PAS_chr1-1_0360_misfolding → PAS_chr1-1_0360_subunit in the cytoplasm. PAS_chr1-1_0360 Misfolding, no gene assigned.
- 401 H2O + 401 ATP + PAS_chr1-1_0360_subunit → 401 H+ + 401 Phosphate + 6 L-Glutamine + 20 L-Glutamate + 401 ADP + 5 L-Methionine + 18 L-Serine + 20 L-Alanine + 22 L-Aspartate + 21 Glycine + 17 L-Asparagine + 11 L-Arginine + 7 L-Tryptophan + 8 L-Phenylalanine + 25 L-Lysine + 9 L-Tyrosine + 18 L-Threonine + 2 L-Cysteine + 35 L-Leucine + 5 L-Histidine + 21 L-Valine + 18 L-Proline + 22 L-Isoleucine in the cytoplasm. r_PAS_chr1-1_0360_subunit_degradation, no gene assigned.
- PAS_chr1-1_0373_peptide → PAS_chr1-1_0373_folding in the cytoplasm. PAS_chr1-1_0373 folding into c, no gene assigned.
- PAS_chr1-1_0373_folding → PAS_chr1-1_0373_misfolding in the cytoplasm. PAS_chr1-1_0373 Misfolding, no gene assigned.
- PAS_chr1-1_0373_misfolding → PAS_chr1-1_0373_subunit in the cytoplasm. PAS_chr1-1_0373 Misfolding, no gene assigned.
- 963 H2O + 963 ATP + PAS_chr1-1_0373_subunit → 963 H+ + 963 Phosphate + 34 L-Glutamine + 49 L-Glutamate + 963 ADP + 11 L-Methionine + 40 L-Serine + 60 L-Alanine + 48 L-Aspartate + 28 Glycine + 44 L-Asparagine + 32 L-Arginine + 5 L-Tryptophan + 37 L-Phenylalanine + 74 L-Lysine + 38 L-Tyrosine + 29 L-Threonine + 7 L-Cysteine + 89 L-Leucine + 18 L-Histidine + 37 L-Valine + 20 L-Proline + 42 L-Isoleucine in the cytoplasm. r_PAS_chr1-1_0373_subunit_degradation, no gene assigned.
- PAS_chr1-1_0389_peptide → PAS_chr1-1_0389_folding in the cytoplasm. PAS_chr1-1_0389 folding into c, no gene assigned.
- PAS_chr1-1_0389_folding → PAS_chr1-1_0389_misfolding in the cytoplasm. PAS_chr1-1_0389 Misfolding, no gene assigned.
- PAS_chr1-1_0389_misfolding → PAS_chr1-1_0389_subunit in the cytoplasm. PAS_chr1-1_0389 Misfolding, no gene assigned.
- 604 H2O + 604 ATP + PAS_chr1-1_0389_subunit → 604 H+ + 604 Phosphate + 14 L-Glutamine + 38 L-Glutamate + 604 ADP + 15 L-Methionine + 36 L-Serine + 32 L-Alanine + 32 L-Aspartate + 34 Glycine + 16 L-Asparagine + 27 L-Arginine + 5 L-Tryptophan + 18 L-Phenylalanine + 28 L-Lysine + 16 L-Tyrosine + 28 L-Threonine + 2 L-Cysteine + 53 L-Leucine + 10 L-Histidine + 22 L-Valine + 12 L-Proline + 28 L-Isoleucine in the cytoplasm. r_PAS_chr1-1_0389_subunit_degradation, no gene assigned.
- PAS_chr1-1_0390_peptide → PAS_chr1-1_0390_folding in the cytoplasm. PAS_chr1-1_0390 folding into c, no gene assigned.
- PAS_chr1-1_0390_folding → PAS_chr1-1_0390_misfolding in the cytoplasm. PAS_chr1-1_0390 Misfolding, no gene assigned.
- PAS_chr1-1_0390_misfolding → PAS_chr1-1_0390_subunit in the cytoplasm. PAS_chr1-1_0390 Misfolding, no gene assigned.
- 716 H2O + 716 ATP + PAS_chr1-1_0390_subunit → 716 H+ + 716 Phosphate + 21 L-Glutamine + 46 L-Glutamate + 716 ADP + 9 L-Methionine + 31 L-Serine + 50 L-Alanine + 31 L-Aspartate + 39 Glycine + 10 L-Asparagine + 29 L-Arginine + 4 L-Tryptophan + 22 L-Phenylalanine + 41 L-Lysine + 22 L-Tyrosine + 36 L-Threonine + 9 L-Cysteine + 62 L-Leucine + 9 L-Histidine + 31 L-Valine + 23 L-Proline + 27 L-Isoleucine in the cytoplasm. r_PAS_chr1-1_0390_subunit_degradation, no gene assigned.
- PAS_chr1-1_0391_peptide → PAS_chr1-1_0391_translocate_1 in the cytoplasm. PAS_chr1-1_0391_Post_translation_PSTA_sec_RAC_complex, no gene assigned.
- H2O + ATP + PAS_chr1-1_0391_translocate_1 → H+ + Phosphate + ADP + PAS_chr1-1_0391_translocate_2 in the cytoplasm. PAS_chr1-1_0391_Post_translation_PSTA_sec_Ssa1_Ydj1_Snl1_complex, no gene assigned.
- PAS_chr1-1_0391_translocate_2 → PAS_chr1-1_0391_translocate_3 in the cytoplasm. PAS_chr1-1_0391_Post_translation_PSTA_sec_SEC61SEC63C_complex, no gene assigned.
- PAS_chr1-1_0393_peptide → PAS_chr1-1_0393_translocate_1 in the cytoplasm. PAS_chr1-1_0393_Post_translation_PSTA_sec_RAC_complex, no gene assigned.
- H2O + ATP + PAS_chr1-1_0393_translocate_1 → H+ + Phosphate + ADP + PAS_chr1-1_0393_translocate_2 in the cytoplasm. PAS_chr1-1_0393_Post_translation_PSTA_sec_Ssa1_Ydj1_Snl1_complex, no gene assigned.
- PAS_chr1-1_0393_translocate_2 → PAS_chr1-1_0393_translocate_3 in the cytoplasm. PAS_chr1-1_0393_Post_translation_PSTA_sec_SEC61SEC63C_complex, no gene assigned.
- PAS_chr1-1_0394_peptide → PAS_chr1-1_0394_folding in the cytoplasm. PAS_chr1-1_0394 folding into c, no gene assigned.
- PAS_chr1-1_0394_folding → PAS_chr1-1_0394_misfolding in the cytoplasm. PAS_chr1-1_0394 Misfolding, no gene assigned.
- PAS_chr1-1_0394_misfolding → PAS_chr1-1_0394_subunit in the cytoplasm. PAS_chr1-1_0394 Misfolding, no gene assigned.
- 696 H2O + 696 ATP + PAS_chr1-1_0394_subunit → 696 H+ + 696 Phosphate + 22 L-Glutamine + 26 L-Glutamate + 696 ADP + 7 L-Methionine + 54 L-Serine + 31 L-Alanine + 34 L-Aspartate + 18 Glycine + 28 L-Asparagine + 20 L-Arginine + 2 L-Tryptophan + 33 L-Phenylalanine + 30 L-Lysine + 18 L-Tyrosine + 38 L-Threonine + 5 L-Cysteine + 63 L-Leucine + 7 L-Histidine + 36 L-Valine + 25 L-Proline + 40 L-Isoleucine in the cytoplasm. r_PAS_chr1-1_0394_subunit_degradation, no gene assigned.
- PAS_chr1-1_0395_peptide → PAS_chr1-1_0395_translocate_1 in the cytoplasm. PAS_chr1-1_0395_Post_translation_PSTA_sec_RAC_complex, no gene assigned.
- H2O + ATP + PAS_chr1-1_0395_translocate_1 → H+ + Phosphate + ADP + PAS_chr1-1_0395_translocate_2 in the cytoplasm. PAS_chr1-1_0395_Post_translation_PSTA_sec_Ssa1_Ydj1_Snl1_complex, no gene assigned.
- PAS_chr1-1_0395_translocate_2 → PAS_chr1-1_0395_translocate_3 in the cytoplasm. PAS_chr1-1_0395_Post_translation_PSTA_sec_SEC61SEC63C_complex, no gene assigned.
- PAS_chr1-1_0397_peptide → PAS_chr1-1_0397_folding in the cytoplasm. PAS_chr1-1_0397 folding into c, no gene assigned.
- PAS_chr1-1_0397_folding → PAS_chr1-1_0397_misfolding in the cytoplasm. PAS_chr1-1_0397 Misfolding, no gene assigned.
- PAS_chr1-1_0397_misfolding → PAS_chr1-1_0397_subunit in the cytoplasm. PAS_chr1-1_0397 Misfolding, no gene assigned.
- 400 H2O + 400 ATP + PAS_chr1-1_0397_subunit → 400 H+ + 400 Phosphate + 14 L-Glutamine + 20 L-Glutamate + 400 ADP + 6 L-Methionine + 21 L-Serine + 10 L-Alanine + 28 L-Aspartate + 16 Glycine + 11 L-Asparagine + 13 L-Arginine + 5 L-Tryptophan + 18 L-Phenylalanine + 19 L-Lysine + 16 L-Tyrosine + 14 L-Threonine + 5 L-Cysteine + 28 L-Leucine + 13 L-Histidine + 15 L-Valine + 11 L-Proline + 26 L-Isoleucine in the cytoplasm. r_PAS_chr1-1_0397_subunit_degradation, no gene assigned.
- PAS_chr1-1_0401_peptide → PAS_chr1-1_0401_translocate_1 in the cytoplasm. PAS_chr1-1_0401_Post_translation_PSTA_sec_RAC_complex, no gene assigned.
- H2O + ATP + PAS_chr1-1_0401_translocate_1 → H+ + Phosphate + ADP + PAS_chr1-1_0401_translocate_2 in the cytoplasm. PAS_chr1-1_0401_Post_translation_PSTA_sec_Ssa1_Ydj1_Snl1_complex, no gene assigned.
- PAS_chr1-1_0401_translocate_2 → PAS_chr1-1_0401_translocate_3 in the cytoplasm. PAS_chr1-1_0401_Post_translation_PSTA_sec_SEC61SEC63C_complex, no gene assigned.
- PAS_chr1-1_0402_peptide → PAS_chr1-1_0402_folding in the cytoplasm. PAS_chr1-1_0402 folding into c, no gene assigned.
- PAS_chr1-1_0402_folding → PAS_chr1-1_0402_misfolding in the cytoplasm. PAS_chr1-1_0402 Misfolding, no gene assigned.
- PAS_chr1-1_0402_misfolding → PAS_chr1-1_0402_subunit in the cytoplasm. PAS_chr1-1_0402 Misfolding, no gene assigned.
- 973 H2O + 973 ATP + PAS_chr1-1_0402_subunit → 973 H+ + 973 Phosphate + 39 L-Glutamine + 80 L-Glutamate + 973 ADP + 8 L-Methionine + 88 L-Serine + 26 L-Alanine + 73 L-Aspartate + 35 Glycine + 56 L-Asparagine + 36 L-Arginine + 10 L-Tryptophan + 17 L-Phenylalanine + 48 L-Lysine + 17 L-Tyrosine + 34 L-Threonine + 2 L-Cysteine + 52 L-Leucine + 25 L-Histidine + 26 L-Valine + 37 L-Proline + 41 L-Isoleucine in the cytoplasm. r_PAS_chr1-1_0402_subunit_degradation, no gene assigned.
- PAS_chr1-1_0411_peptide → PAS_chr1-1_0411_translocate_1 in the cytoplasm. PAS_chr1-1_0411_Post_translation_PSTA_sec_RAC_complex, no gene assigned.
- H2O + ATP + PAS_chr1-1_0411_translocate_1 → H+ + Phosphate + ADP + PAS_chr1-1_0411_translocate_2 in the cytoplasm. PAS_chr1-1_0411_Post_translation_PSTA_sec_Ssa1_Ydj1_Snl1_complex, no gene assigned.
- PAS_chr1-1_0411_translocate_2 → PAS_chr1-1_0411_translocate_3 in the cytoplasm. PAS_chr1-1_0411_Post_translation_PSTA_sec_SEC61SEC63C_complex, no gene assigned.
- PAS_chr1-1_0418_peptide → PAS_chr1-1_0418_translocate_1 in the cytoplasm. PAS_chr1-1_0418_Post_translation_PSTA_sec_RAC_complex, no gene assigned.
- H2O + ATP + PAS_chr1-1_0418_translocate_1 → H+ + Phosphate + ADP + PAS_chr1-1_0418_translocate_2 in the cytoplasm. PAS_chr1-1_0418_Post_translation_PSTA_sec_Ssa1_Ydj1_Snl1_complex, no gene assigned.
- PAS_chr1-1_0418_translocate_2 → PAS_chr1-1_0418_translocate_3 in the cytoplasm. PAS_chr1-1_0418_Post_translation_PSTA_sec_SEC61SEC63C_complex, no gene assigned.
- PAS_chr1-1_0420_peptide → PAS_chr1-1_0420_translocate_1 in the cytoplasm. PAS_chr1-1_0420_Post_translation_PSTA_sec_RAC_complex, no gene assigned.
- H2O + ATP + PAS_chr1-1_0420_translocate_1 → H+ + Phosphate + ADP + PAS_chr1-1_0420_translocate_2 in the cytoplasm. PAS_chr1-1_0420_Post_translation_PSTA_sec_Ssa1_Ydj1_Snl1_complex, no gene assigned.
- PAS_chr1-1_0420_translocate_2 → PAS_chr1-1_0420_translocate_3 in the cytoplasm. PAS_chr1-1_0420_Post_translation_PSTA_sec_SEC61SEC63C_complex, no gene assigned.
- PAS_chr1-1_0424_peptide → PAS_chr1-1_0424_folding in the cytoplasm. PAS_chr1-1_0424 folding into c, no gene assigned.
- PAS_chr1-1_0424_folding → PAS_chr1-1_0424_misfolding in the cytoplasm. PAS_chr1-1_0424 Misfolding, no gene assigned.
- PAS_chr1-1_0424_misfolding → PAS_chr1-1_0424_subunit in the cytoplasm. PAS_chr1-1_0424 Misfolding, no gene assigned.
- 362 H2O + 362 ATP + PAS_chr1-1_0424_subunit → 362 H+ + 362 Phosphate + 11 L-Glutamine + 11 L-Glutamate + 362 ADP + 8 L-Methionine + 19 L-Serine + 15 L-Alanine + 17 L-Aspartate + 11 Glycine + 21 L-Asparagine + 15 L-Arginine + 5 L-Tryptophan + 14 L-Phenylalanine + 11 L-Lysine + 10 L-Tyrosine + 22 L-Threonine + 4 L-Cysteine + 27 L-Leucine + 5 L-Histidine + 22 L-Valine + 10 L-Proline + 22 L-Isoleucine in the cytoplasm. r_PAS_chr1-1_0424_subunit_degradation, no gene assigned.
- PAS_chr1-1_0427_peptide → PAS_chr1-1_0427_folding in the cytoplasm. PAS_chr1-1_0427 folding into c, no gene assigned.
- PAS_chr1-1_0427_folding → PAS_chr1-1_0427_misfolding in the cytoplasm. PAS_chr1-1_0427 Misfolding, no gene assigned.
- PAS_chr1-1_0427_misfolding → PAS_chr1-1_0427_subunit in the cytoplasm. PAS_chr1-1_0427 Misfolding, no gene assigned.
- 297 H2O + 297 ATP + PAS_chr1-1_0427_subunit → 297 H+ + 297 Phosphate + 15 L-Glutamine + 14 L-Glutamate + 297 ADP + 4 L-Methionine + 14 L-Serine + 6 L-Alanine + 12 L-Aspartate + 17 Glycine + 13 L-Asparagine + 17 L-Arginine + 2 L-Tryptophan + 6 L-Phenylalanine + 13 L-Lysine + 5 L-Tyrosine + 17 L-Threonine + 3 L-Cysteine + 32 L-Leucine + 6 L-Histidine + 8 L-Valine + 6 L-Proline + 20 L-Isoleucine in the cytoplasm. r_PAS_chr1-1_0427_subunit_degradation, no gene assigned.
- PAS_chr1-1_0428_peptide → PAS_chr1-1_0428_translocate_1 in the cytoplasm. PAS_chr1-1_0428_Post_translation_PSTA_sec_RAC_complex, no gene assigned.
- H2O + ATP + PAS_chr1-1_0428_translocate_1 → H+ + Phosphate + ADP + PAS_chr1-1_0428_translocate_2 in the cytoplasm. PAS_chr1-1_0428_Post_translation_PSTA_sec_Ssa1_Ydj1_Snl1_complex, no gene assigned.
- PAS_chr1-1_0428_translocate_2 → PAS_chr1-1_0428_translocate_3 in the cytoplasm. PAS_chr1-1_0428_Post_translation_PSTA_sec_SEC61SEC63C_complex, no gene assigned.
- PAS_chr1-1_0430_peptide → PAS_chr1-1_0430_folding in the cytoplasm. PAS_chr1-1_0430 folding into c, no gene assigned.
- PAS_chr1-1_0430_folding → PAS_chr1-1_0430_misfolding in the cytoplasm. PAS_chr1-1_0430 Misfolding, no gene assigned.
- PAS_chr1-1_0430_misfolding → PAS_chr1-1_0430_subunit in the cytoplasm. PAS_chr1-1_0430 Misfolding, no gene assigned.
- 705 H2O + 705 ATP + PAS_chr1-1_0430_subunit → 705 H+ + 705 Phosphate + 19 L-Glutamine + 33 L-Glutamate + 705 ADP + 14 L-Methionine + 39 L-Serine + 42 L-Alanine + 32 L-Aspartate + 46 Glycine + 23 L-Asparagine + 41 L-Arginine + 22 L-Phenylalanine + 22 L-Lysine + 20 L-Tyrosine + 21 L-Threonine + 12 L-Cysteine + 42 L-Leucine + 10 L-Histidine + 46 L-Valine + 24 L-Proline + 36 L-Isoleucine in the cytoplasm. r_PAS_chr1-1_0430_subunit_degradation, no gene assigned.
- PAS_chr1-1_0436_peptide → PAS_chr1-1_0436_folding in the cytoplasm. PAS_chr1-1_0436 folding into c, no gene assigned.
- PAS_chr1-1_0436_folding → PAS_chr1-1_0436_misfolding in the cytoplasm. PAS_chr1-1_0436 Misfolding, no gene assigned.
- PAS_chr1-1_0436_misfolding → PAS_chr1-1_0436_subunit in the cytoplasm. PAS_chr1-1_0436 Misfolding, no gene assigned.
- 425 H2O + 425 ATP + PAS_chr1-1_0436_subunit → 425 H+ + 425 Phosphate + 8 L-Glutamine + 16 L-Glutamate + 425 ADP + 8 L-Methionine + 30 L-Serine + 34 L-Alanine + 22 L-Aspartate + 16 Glycine + 17 L-Asparagine + 22 L-Arginine + L-Tryptophan + 6 L-Phenylalanine + 16 L-Lysine + 7 L-Tyrosine + 16 L-Threonine + 7 L-Cysteine + 31 L-Leucine + 7 L-Histidine + 23 L-Valine + 9 L-Proline + 32 L-Isoleucine in the cytoplasm. r_PAS_chr1-1_0436_subunit_degradation, no gene assigned.
- PAS_chr1-1_0447_peptide → PAS_chr1-1_0447_translocate_1 in the cytoplasm. PAS_chr1-1_0447_Post_translation_PSTA_sec_RAC_complex, no gene assigned.
- H2O + ATP + PAS_chr1-1_0447_translocate_1 → H+ + Phosphate + ADP + PAS_chr1-1_0447_translocate_2 in the cytoplasm. PAS_chr1-1_0447_Post_translation_PSTA_sec_Ssa1_Ydj1_Snl1_complex, no gene assigned.
- PAS_chr1-1_0447_translocate_2 → PAS_chr1-1_0447_translocate_3 in the cytoplasm. PAS_chr1-1_0447_Post_translation_PSTA_sec_SEC61SEC63C_complex, no gene assigned.
- PAS_chr1-1_0448_peptide → PAS_chr1-1_0448_folding in the cytoplasm. PAS_chr1-1_0448 folding into c, no gene assigned.
- PAS_chr1-1_0448_folding → PAS_chr1-1_0448_misfolding in the cytoplasm. PAS_chr1-1_0448 Misfolding, no gene assigned.
- PAS_chr1-1_0448_misfolding → PAS_chr1-1_0448_subunit in the cytoplasm. PAS_chr1-1_0448 Misfolding, no gene assigned.
- 292 H2O + 292 ATP + PAS_chr1-1_0448_subunit → 292 H+ + 292 Phosphate + 14 L-Glutamine + 20 L-Glutamate + 292 ADP + 3 L-Methionine + 18 L-Serine + 16 L-Alanine + 13 L-Aspartate + 11 Glycine + 7 L-Asparagine + 21 L-Arginine + 7 L-Tryptophan + 12 L-Phenylalanine + 11 L-Lysine + 6 L-Tyrosine + 7 L-Threonine + 16 L-Leucine + 2 L-Histidine + 18 L-Valine + 14 L-Proline + 10 L-Isoleucine in the cytoplasm. r_PAS_chr1-1_0448_subunit_degradation, no gene assigned.
- PAS_chr1-1_0457_peptide → PAS_chr1-1_0457_folding in the cytoplasm. PAS_chr1-1_0457 folding into c, no gene assigned.
- PAS_chr1-1_0457_folding → PAS_chr1-1_0457_misfolding in the cytoplasm. PAS_chr1-1_0457 Misfolding, no gene assigned.
- PAS_chr1-1_0457_misfolding → PAS_chr1-1_0457_subunit in the cytoplasm. PAS_chr1-1_0457 Misfolding, no gene assigned.
- 711 H2O + 711 ATP + PAS_chr1-1_0457_subunit → 711 H+ + 711 Phosphate + 15 L-Glutamine + 35 L-Glutamate + 711 ADP + 13 L-Methionine + 64 L-Serine + 22 L-Alanine + 25 L-Aspartate + 21 Glycine + 38 L-Asparagine + 39 L-Arginine + 4 L-Tryptophan + 20 L-Phenylalanine + 37 L-Lysine + 21 L-Tyrosine + 32 L-Threonine + 4 L-Cysteine + 56 L-Leucine + 12 L-Histidine + 32 L-Valine + 23 L-Proline + 35 L-Isoleucine in the cytoplasm. r_PAS_chr1-1_0457_subunit_degradation, no gene assigned.
- PAS_chr1-1_0459_peptide → PAS_chr1-1_0459_translocate_1 in the cytoplasm. PAS_chr1-1_0459_Post_translation_PSTA_sec_RAC_complex, no gene assigned.
- H2O + ATP + PAS_chr1-1_0459_translocate_1 → H+ + Phosphate + ADP + PAS_chr1-1_0459_translocate_2 in the cytoplasm. PAS_chr1-1_0459_Post_translation_PSTA_sec_Ssa1_Ydj1_Snl1_complex, no gene assigned.
- PAS_chr1-1_0459_translocate_2 → PAS_chr1-1_0459_translocate_3 in the cytoplasm. PAS_chr1-1_0459_Post_translation_PSTA_sec_SEC61SEC63C_complex, no gene assigned.
- PAS_chr1-1_0490_peptide → PAS_chr1-1_0490_folding in the cytoplasm. PAS_chr1-1_0490 folding into c, no gene assigned.
- PAS_chr1-1_0490_folding → PAS_chr1-1_0490_misfolding in the cytoplasm. PAS_chr1-1_0490 Misfolding, no gene assigned.
- PAS_chr1-1_0490_misfolding → PAS_chr1-1_0490_subunit in the cytoplasm. PAS_chr1-1_0490 Misfolding, no gene assigned.
- 452 H2O + 452 ATP + PAS_chr1-1_0490_subunit → 452 H+ + 452 Phosphate + 3 L-Glutamine + 24 L-Glutamate + 452 ADP + 6 L-Methionine + 21 L-Serine + 31 L-Alanine + 19 L-Aspartate + 30 Glycine + 14 L-Asparagine + 11 L-Arginine + 14 L-Phenylalanine + 22 L-Lysine + 12 L-Tyrosine + 14 L-Threonine + 12 L-Cysteine + 27 L-Leucine + 10 L-Histidine + 37 L-Valine + 18 L-Proline + 24 L-Isoleucine in the cytoplasm. r_PAS_chr1-1_0490_subunit_degradation, no gene assigned.
- PAS_chr1-1_0498_peptide → PAS_chr1-1_0498_translocate_1 in the cytoplasm. PAS_chr1-1_0498_Post_translation_PSTA_sec_RAC_complex, no gene assigned.
- H2O + ATP + PAS_chr1-1_0498_translocate_1 → H+ + Phosphate + ADP + PAS_chr1-1_0498_translocate_2 in the cytoplasm. PAS_chr1-1_0498_Post_translation_PSTA_sec_Ssa1_Ydj1_Snl1_complex, no gene assigned.
- PAS_chr1-1_0498_translocate_2 → PAS_chr1-1_0498_translocate_3 in the cytoplasm. PAS_chr1-1_0498_Post_translation_PSTA_sec_SEC61SEC63C_complex, no gene assigned.
- Dolichyl phosphate D-mannose + PAS_chr1-1_0498 → Dolichyl phosphate + PAS_chr1-1_0498_OG_M1 in the endoplasmic reticulum. PAS_chr1-1_0498_OG_EROG_Pmt2p_Pmt5p_Pmt1p_Pmt6p_Pmt4p_complex ER O-glycosylation, no gene assigned.
- 7 ATP + 7 H2O + PAS_chr1-1_0498_OG_M1 → 7 ADP + 7 Phosphate + 7 H+ + PAS_chr1-1_0498_OG_M1_misf in the endoplasmic reticulum. PAS chr1-1 0498 OG M1 ERAD misfold sec Kar2p complex, no gene assigned.
- PAS_chr1-1_0498_OG_M1_misf → PAS_chr1-1_0498_OG_M1_misf_G1 in the endoplasmic reticulum. PAS chr1-1 0498 OG M1 ERAD2B, no gene assigned.
- PAS_chr1-1_0498_OG_M1_misf_G1 → PAS_chr1-1_0498_OG_M1_misf_G2 in the endoplasmic reticulum. PAS_chr1-1_0498_OG_M1_ER no real function3, no gene assigned.
- PAS_chr1-1_0498_OG_M1_misf_G2 → PAS_chr1-1_0498_OG_M1_misf_G3 in the endoplasmic reticulum. PAS_chr1-1_0498_OG_M1_ER no real function4, no gene assigned.
- PAS_chr1-1_0498_OG_M1_misf_G3 → PAS_chr1-1_0498_OG_M1_misf_G4 in the endoplasmic reticulum. PAS chr1-1 0498 OG M1 GPImisfoldII, no gene assigned.
- PAS_chr1-1_0498_OG_M1_misf_G4 → PAS_chr1-1_0498_OG_M1_misf_G5 in the endoplasmic reticulum. PAS chr1-1 0498 OG M1 sec Ubc6p Ubc7p Hrd1p Hrd3p Der1p complex, no gene assigned.
- PAS_chr1-1_0498_OG_M1_misf_G4 → PAS_chr1-1_0498_OG_M1_misf_G5 in the endoplasmic reticulum. PAS chr1-1 0498 OG M1 ERADM2 sec Ubc6p Ubc7p Doa10p complex, no gene assigned.
- PAS_chr1-1_0498_OG_M1_misf → PAS_chr1-1_0498_OG_M1_misf2 in the endoplasmic reticulum. PAS chr1-1 0498 OG M1 cycle accumulation, no gene assigned.
- 70 ATP + 70 H2O + PAS_chr1-1_0498_OG_M1_misf2 → 70 ADP + 70 Phosphate + 70 H+ + PAS_chr1-1_0498_OG_M1_misfolding_acc in the endoplasmic reticulum. PAS chr1-1 0498 OG M1 cycle accumulation sec acc kar2p complex, no gene assigned.
- H2O + GTP + PAS_chr1-1_0498_OG_M1 → Phosphate + H+ + GDP + PAS_chr1-1_0498_OG_M1_COP_coated in the endoplasmic reticulum. PAS_chr1-1_0498_OG_M1_COPII_TransM_ERGL1B_sec_Sec12p_Sar1p_Sec23p_Sec24p_Bet1p_Bos1p_complex Pre budding complex forming for soluble proteins, no gene assigned.
- H2O + GTP + PAS_chr1-1_0498_OG_M1 → Phosphate + H+ + GDP + PAS_chr1-1_0498_OG_M1_COP_coated in the endoplasmic reticulum. PAS_chr1-1_0498_OG_M1_COPII_TransM_ERGL1B_sec_Sec12p_Sar1p_Shl23p_Lst1p_Bet1p_Bos1p_complex Pre budding complex forming for soluble proteins, no gene assigned.
- PAS_chr1-3_0016_peptide → PAS_chr1-3_0016_folding in the cytoplasm. PAS_chr1-3_0016 folding into c, no gene assigned.
- PAS_chr1-3_0016_folding → PAS_chr1-3_0016_misfolding in the cytoplasm. PAS_chr1-3_0016 Misfolding, no gene assigned.
- PAS_chr1-3_0016_misfolding → PAS_chr1-3_0016_subunit in the cytoplasm. PAS_chr1-3_0016 Misfolding, no gene assigned.
- 331 H2O + 331 ATP + PAS_chr1-3_0016_subunit → 331 H+ + 331 Phosphate + 10 L-Glutamine + 16 L-Glutamate + 331 ADP + 3 L-Methionine + 22 L-Serine + 25 L-Alanine + 11 L-Aspartate + 28 Glycine + 10 L-Asparagine + 8 L-Arginine + 2 L-Tryptophan + 10 L-Phenylalanine + 17 L-Lysine + 3 L-Tyrosine + 15 L-Threonine + 28 L-Leucine + L-Histidine + 21 L-Valine + 8 L-Proline + 18 L-Isoleucine in the cytoplasm. r_PAS_chr1-3_0016_subunit_degradation, no gene assigned.
- PAS_chr1-3_0023_peptide → PAS_chr1-3_0023_folding in the cytoplasm. PAS_chr1-3_0023 folding into c, no gene assigned.
- PAS_chr1-3_0023_folding → PAS_chr1-3_0023_misfolding in the cytoplasm. PAS_chr1-3_0023 Misfolding, no gene assigned.
- PAS_chr1-3_0023_misfolding → PAS_chr1-3_0023_subunit in the cytoplasm. PAS_chr1-3_0023 Misfolding, no gene assigned.
- 859 H2O + 859 ATP + PAS_chr1-3_0023_subunit → 859 H+ + 859 Phosphate + 16 L-Glutamine + 42 L-Glutamate + 859 ADP + 9 L-Methionine + 53 L-Serine + 60 L-Alanine + 39 L-Aspartate + 43 Glycine + 25 L-Asparagine + 26 L-Arginine + 7 L-Tryptophan + 25 L-Phenylalanine + 35 L-Lysine + 15 L-Tyrosine + 44 L-Threonine + 10 L-Cysteine + 63 L-Leucine + 22 L-Histidine + 46 L-Valine + 40 L-Proline + 42 L-Isoleucine in the cytoplasm. r_PAS_chr1-3_0023_subunit_degradation, no gene assigned.
- PAS_chr1-3_0028_peptide → PAS_chr1-3_0028_folding in the cytoplasm. PAS_chr1-3_0028 folding into c, no gene assigned.
- PAS_chr1-3_0028_folding → PAS_chr1-3_0028_misfolding in the cytoplasm. PAS_chr1-3_0028 Misfolding, no gene assigned.
- PAS_chr1-3_0028_misfolding → PAS_chr1-3_0028_subunit in the cytoplasm. PAS_chr1-3_0028 Misfolding, no gene assigned.
- 371 H2O + 371 ATP + PAS_chr1-3_0028_subunit → 371 H+ + 371 Phosphate + 10 L-Glutamine + 24 L-Glutamate + 371 ADP + 5 L-Methionine + 16 L-Serine + 20 L-Alanine + 18 L-Aspartate + 17 Glycine + 15 L-Asparagine + 8 L-Arginine + 6 L-Tryptophan + 11 L-Phenylalanine + 25 L-Lysine + 8 L-Tyrosine + 17 L-Threonine + 4 L-Cysteine + 18 L-Leucine + 6 L-Histidine + 20 L-Valine + 20 L-Proline + 19 L-Isoleucine in the cytoplasm. r_PAS_chr1-3_0028_subunit_degradation, no gene assigned.
- PAS_chr1-3_0029_peptide → PAS_chr1-3_0029_folding in the cytoplasm. PAS_chr1-3_0029 folding into c, no gene assigned.
- PAS_chr1-3_0029_folding → PAS_chr1-3_0029_misfolding in the cytoplasm. PAS_chr1-3_0029 Misfolding, no gene assigned.
- PAS_chr1-3_0029_misfolding → PAS_chr1-3_0029_subunit in the cytoplasm. PAS_chr1-3_0029 Misfolding, no gene assigned.
- 308 H2O + 308 ATP + PAS_chr1-3_0029_subunit → 308 H+ + 308 Phosphate + 11 L-Glutamine + 17 L-Glutamate + 308 ADP + 5 L-Methionine + 15 L-Serine + 17 L-Alanine + 17 L-Aspartate + 22 Glycine + 11 L-Asparagine + 16 L-Arginine + 3 L-Tryptophan + 7 L-Phenylalanine + 12 L-Lysine + 5 L-Tyrosine + 12 L-Threonine + 3 L-Cysteine + 18 L-Leucine + 5 L-Histidine + 20 L-Valine + 6 L-Proline + 16 L-Isoleucine in the cytoplasm. r_PAS_chr1-3_0029_subunit_degradation, no gene assigned.
- PAS_chr1-3_0033_peptide → PAS_chr1-3_0033_folding in the cytoplasm. PAS_chr1-3_0033 folding into c, no gene assigned.
- PAS_chr1-3_0033_folding → PAS_chr1-3_0033_misfolding in the cytoplasm. PAS_chr1-3_0033 Misfolding, no gene assigned.
- PAS_chr1-3_0033_misfolding → PAS_chr1-3_0033_subunit in the cytoplasm. PAS_chr1-3_0033 Misfolding, no gene assigned.
- 445 H2O + 445 ATP + PAS_chr1-3_0033_subunit → 445 H+ + 445 Phosphate + 6 L-Glutamine + 24 L-Glutamate + 445 ADP + 11 L-Methionine + 25 L-Serine + 23 L-Alanine + 28 L-Aspartate + 20 Glycine + 13 L-Asparagine + 11 L-Arginine + 5 L-Tryptophan + 19 L-Phenylalanine + 24 L-Lysine + 17 L-Tyrosine + 18 L-Threonine + L-Cysteine + 26 L-Leucine + 13 L-Histidine + 25 L-Valine + 11 L-Proline + 24 L-Isoleucine in the cytoplasm. r_PAS_chr1-3_0033_subunit_degradation, no gene assigned.
- PAS_chr1-3_0054_peptide → PAS_chr1-3_0054_folding in the cytoplasm. PAS_chr1-3_0054 folding into c, no gene assigned.
- PAS_chr1-3_0054_folding → PAS_chr1-3_0054_misfolding in the cytoplasm. PAS_chr1-3_0054 Misfolding, no gene assigned.
- PAS_chr1-3_0054_misfolding → PAS_chr1-3_0054_subunit in the cytoplasm. PAS_chr1-3_0054 Misfolding, no gene assigned.
- 1082 H2O + 1082 ATP + PAS_chr1-3_0054_subunit → 1082 H+ + 1082 Phosphate + 30 L-Glutamine + 55 L-Glutamate + 1082 ADP + 20 L-Methionine + 49 L-Serine + 53 L-Alanine + 52 L-Aspartate + 47 Glycine + 41 L-Asparagine + 40 L-Arginine + 19 L-Tryptophan + 34 L-Phenylalanine + 63 L-Lysine + 32 L-Tyrosine + 42 L-Threonine + 9 L-Cysteine + 82 L-Leucine + 19 L-Histidine + 55 L-Valine + 42 L-Proline + 50 L-Isoleucine in the cytoplasm. r_PAS_chr1-3_0054_subunit_degradation, no gene assigned.
- PAS_chr1-3_0066_peptide → PAS_chr1-3_0066_translocate_1 in the cytoplasm. PAS_chr1-3_0066_Post_translation_PSTA_sec_RAC_complex, no gene assigned.
- H2O + ATP + PAS_chr1-3_0066_translocate_1 → H+ + Phosphate + ADP + PAS_chr1-3_0066_translocate_2 in the cytoplasm. PAS_chr1-3_0066_Post_translation_PSTA_sec_Ssa1_Ydj1_Snl1_complex, no gene assigned.
- PAS_chr1-3_0066_translocate_2 → PAS_chr1-3_0066_translocate_3 in the cytoplasm. PAS_chr1-3_0066_Post_translation_PSTA_sec_SEC61SEC63C_complex, no gene assigned.
- PAS_chr1-3_0078_peptide → PAS_chr1-3_0078_folding in the cytoplasm. PAS_chr1-3_0078 folding into c, no gene assigned.
- PAS_chr1-3_0078_folding → PAS_chr1-3_0078_misfolding in the cytoplasm. PAS_chr1-3_0078 Misfolding, no gene assigned.
- PAS_chr1-3_0078_misfolding → PAS_chr1-3_0078_subunit in the cytoplasm. PAS_chr1-3_0078 Misfolding, no gene assigned.